A KEGG organism pathway
Organism: Streptomyces sp. 4F (Prokaryotes > Bacteria > Actinomycetota > Streptomyces)
Projected from a reference pathway through KEGG orthologs, so not all of it need apply to this organism.

Genes:
- ASR50_12535: ribonuclease E [K08300; EC 3.1.26.12]
- eno (ASR50_19790): enolase [K01689; EC 4.2.1.11]
- ASR50_25940: polyribonucleotide nucleotidyltransferase [K00962; EC 2.7.7.8]
- ASR50_02240: recombinase RecQ [K03654; EC 5.6.2.4]
- ASR50_20995: ATP-dependent DNA helicase RecQ [K03654; EC 5.6.2.4]
- ASR50_26290: recombinase RecQ [K03654; EC 5.6.2.4]
- ASR50_24255: transcription termination factor Rho [K03628]
- ASR50_27965: transcription termination factor Rho [K03628]
- ASR50_25975: ribonuclease [K12574; EC 3.1.-.-]
- dnaK (ASR50_15665): Fe-S protein assembly chaperone HscA [K04043]
- dnaK (ASR50_29315): Fe-S protein assembly chaperone HscA [K04043]
- groEL (ASR50_18530): molecular chaperone GroEL [K04077; EC 5.6.1.7]
- groEL (ASR50_21725): molecular chaperone GroEL [K04077; EC 5.6.1.7]
- ASR50_17975: polyphosphate kinase [K00937; EC 2.7.4.1]
- ASR50_33270: polyphosphate kinase [K22468; EC 2.7.4.34]
- ASR50_16865: CCA tRNA nucleotidyltransferase [K00974; EC 2.7.7.72, 3.1.3.-, 3.1.4.-]

The pathway described above: RNA degradation - Streptomyces sp. 4F
KEGG pathway strf03018
Class: Genetic Information Processing > Folding, sorting and degradation
